Organism: Caenorhabditis elegans
Category: Metabolic

## Description
A triglyceride (TG, triacylglycerol, TAG, or triacylglyceride) is an ester derived from glycerol and three fatty acids. Triglycerides are the main constituents of body fat in humans and other animals, as well as vegetable fat (Wikipedia). De novo biosynthesis of triglycerides is also known as the phosphatidic acid pathway. All membrane-localized enzymes are coloured dark green in the image. First, dihydroxyacetone phosphate (or glycerone phosphate) from glycolysis is used by the cytoplasmic enzyme glycerol-3-phosphate dehydrogenase [NAD(+)] to synthesize sn-glycerol 3-phosphate. Second, the mitochondrial outer membrane enzyme glycerol-3-phosphate acyltransferase esterifies an acyl-group to the sn-1 position of sn-glycerol 3-phosphate to form 1-acyl-sn-glycerol 3-phosphate (lysophosphatidic acid or LPA). The next three steps are localized to the endoplasmic reticulum membrane. The enzyme 1-acyl-sn-glycerol-3-phosphate acyltransferase converts LPA into phosphatidic acid (1,2-diacyl-sn-glycerol 3-phosphate) by esterifying an acyl-group to the sn-2 position of the glycerol backbone. Next, phosphatidate phosphatase catalyzes the conversion of phosphatidic acid into diacylglycerol. Last, the enzyme diacylglycerol O-acyltransferase synthesizes triacylglycerol from diacylglycerol and a fatty acyl-CoA.

## Proteins
Probable glycerol-3-phosphate dehydrogenase 2 (gpdh-2, P34517); O-acyltransferase (mboa-2, Q9NCE1); LiPIN (Mammalian lipodystrophy associated) homolog (lpin-1, Q9XXT5); Putative 1-acyl-sn-glycerol-3-phosphate acyltransferase acl-1 (acl-1, Q93841); Probable glycerol-3-phosphate acyltransferase, mitochondrial (acl-6, Q22949)

## Metabolites
Coenzyme A; DG(20:3(8Z,11Z,14Z)/20:3(8Z,11Z,14Z)/0:0); Dihomo-gamma-Linolenoyl-CoA; Dihydroxyacetone phosphate; Eicosatetraenoyl-CoA; Glycerol 3-phosphate; Hydrogen Ion; LPA(20:3(8Z,11Z,14Z)/0:0); NAD; NADH; PA(20:3(8Z,11Z,14Z)/20:3(8Z,11Z,14Z)); Phosphate; TG(20:3(8Z,11Z,14Z)/20:3(8Z,11Z,14Z)/20:4(8Z,11Z,14Z,17Z)); Water

## Steps
1. NADH + Dihydroxyacetone phosphate + Hydrogen Ion => NAD + Glycerol 3-phosphate; enzyme: Glycerol-3-phosphate dehydrogenase [NAD(+)], cytoplasmic (gpdh-2)
2. Dihomo-gamma-Linolenoyl-CoA + Glycerol 3-phosphate => Coenzyme A + LPA(20:3(8Z,11Z,14Z)/0:0); enzyme: Probable glycerol-3-phosphate acyltransferase, mitochondrial (acl-6)
3. Transport: LPA(20:3(8Z,11Z,14Z)/0:0) [Mitochondrial Outer Membrane] => LPA(20:3(8Z,11Z,14Z)/0:0) [Endoplasmic Reticulum Membrane]
4. Dihomo-gamma-Linolenoyl-CoA + LPA(20:3(8Z,11Z,14Z)/0:0) => Coenzyme A + PA(20:3(8Z,11Z,14Z)/20:3(8Z,11Z,14Z)); enzyme: Putative 1-acyl-sn-glycerol-3-phosphate acyltransferase acl-1 (acl-1)
5. Water + PA(20:3(8Z,11Z,14Z)/20:3(8Z,11Z,14Z)) => DG(20:3(8Z,11Z,14Z)/20:3(8Z,11Z,14Z)/0:0) + Phosphate; enzyme: LiPIN (Mammalian lipodystrophy associated) homolog (lpin-1)
6. DG(20:3(8Z,11Z,14Z)/20:3(8Z,11Z,14Z)/0:0) + Eicosatetraenoyl-CoA => Coenzyme A + TG(20:3(8Z,11Z,14Z)/20:3(8Z,11Z,14Z)/20:4(8Z,11Z,14Z,17Z)); enzyme: O-acyltransferase (mboa-2)

## Linked pathways
Glycolysis via Dihydroxyacetone phosphate

## References
PMID 8944226, PMID 28978773, PMID 26121959

Pathway: De Novo Triacylglycerol Biosynthesis TG(20:3(8Z,11Z,14Z)/20:3(8Z,11Z,14Z)/20:4(8Z,11Z,14Z,17Z)) (SMP0086386, PW087405)